Thiamine metabolism - Chlamydia trachomatis RC-L2(s)/46
KEGG pathway ctry00730
Organism: Chlamydia trachomatis RC-L2(s)/46 (Prokaryotes > Bacteria > Chlamydiota > Chlamydia)
Projected from a reference pathway through KEGG orthologs, so not all of it need apply to this organism.
Class: Metabolism > Metabolism of cofactors and vitamins

Reactions:
* Thiamin diphosphate => Thiamin triphosphate. Thiamin diphosphate + ADP <=> Thiamin triphosphate + AMP (R11319, EC 2.7.4.3). Catalysed by adenylate kinase: adk (CTRC46_00675).
* D-Glyceraldehyde 3-phosphate + Pyruvate => 1-Deoxy-D-xylulose 5-phosphate. Pyruvate + D-Glyceraldehyde 3-phosphate <=> 1-Deoxy-D-xylulose 5-phosphate + CO2 (R05636, EC 2.2.1.7). Catalysed by 1-deoxy-D-xylulose-5-phosphate synthase: CTRC46_01720.
* [Enzyme]-cysteine + L-Cysteine => [Enzyme]-S-sulfanylcysteine. [Enzyme]-cysteine + L-Cysteine <=> [Enzyme]-S-sulfanylcysteine + L-Alanine (R07460, EC 2.8.1.7). Catalysed by cysteine desulfurase: CTRC46_01330, CTRC46_03825.
